One subsystem of blankName (saracardoso/Metabolic_Models), a genome-scale metabolic model of Homo sapiens: 20 reactions and 15 genes.

1. MAR02190, EC 2.3.1.199
   H+ + malonyl-CoA + palmitoyl-CoA -> 3-oxooctadecanoyl-CoA + CO2 + CoA  (cytosol)
   Genes: ELOVL5 or ELOVL1 or ELOVL4 or ELOVL3 or ELOVL7 or ELOVL6 or ELOVL2
   Evidence: PMID 16564093, 19505953, 17583696, 12032166, 11567032

2. MAR02191, EC 1.1.1.330
   3-oxooctadecanoyl-CoA + H+ + NADPH -> 3-hydroxyoctadecanoyl-CoA + NADP+  (cytosol)
   Genes: HSD17B12
   Evidence: PMID 10479480, 12482854

3. MAR02193, EC 4.2.1.134
   3-hydroxyoctadecanoyl-CoA -> (2E)-octadecenoyl-CoA + H2O  (cytosol)
   Genes: HACD3 or HIGD2A or HACD1 or HACD4 or HACD2
   Evidence: PMID 16564093, 4379659

4. MAR02194, EC 1.3.1.93
   (2E)-octadecenoyl-CoA + H+ + NADPH -> NADP+ + stearoyl-CoA  (cytosol)
   Genes: TECR or TECRL
   Evidence: PMID 12482854, 10479480

5. MAR02201, EC 2.3.1.199
   H+ + malonyl-CoA + stearoyl-CoA -> 3-oxoeicosanoyl-CoA + CO2 + CoA  (cytosol)
   Genes: ELOVL5 or ELOVL1 or ELOVL4 or ELOVL3 or ELOVL7 or ELOVL6 or ELOVL2
   Evidence: PMID 10479480

6. MAR02202, EC 1.1.1.330
   3-oxoeicosanoyl-CoA + H+ + NADPH -> 3-hydroxyeicosanoyl-CoA + NADP+  (cytosol)
   Genes: HSD17B12
   Evidence: PMID 10479480

7. MAR02203, EC 4.2.1.134
   3-hydroxyeicosanoyl-CoA -> (2E)-eicosenoyl-CoA + H2O  (cytosol)
   Genes: HACD3 or HIGD2A or HACD1 or HACD4 or HACD2
   Evidence: PMID 10479480

8. MAR02204, EC 1.3.1.93
   (2E)-eicosenoyl-CoA + H+ + NADPH -> eicosanoyl-CoA + NADP+  (cytosol)
   Genes: TECR or TECRL
   Evidence: PMID 10479480

9. MAR02205, EC 2.3.1.199
   eicosanoyl-CoA + H+ + malonyl-CoA -> 3-oxodocosanoyl-CoA + CO2 + CoA  (cytosol)
   Genes: ELOVL5 or ELOVL1 or ELOVL4 or ELOVL3 or ELOVL7 or ELOVL6 or ELOVL2
   Evidence: PMID 10479480, 19826053

10. MAR02208, EC 1.1.1.330
   3-oxodocosanoyl-CoA + H+ + NADPH -> 3-hydroxydocosanoyl-CoA + NADP+  (cytosol)
   Genes: HSD17B12
   Evidence: PMID 10479480

11. MAR02209, EC 4.2.1.134
   3-hydroxydocosanoyl-CoA -> (2E)-docosenoyl-CoA + H2O  (cytosol)
   Genes: HACD3 or HIGD2A or HACD1 or HACD4 or HACD2
   Evidence: PMID 10479480

12. MAR02210, EC 1.3.1.93
   (2E)-docosenoyl-CoA + H+ + NADPH -> docosanoyl-CoA + NADP+  (cytosol)
   Genes: TECR or TECRL
   Evidence: PMID 10479480

13. MAR02211, EC 2.3.1.199
   docosanoyl-CoA + H+ + malonyl-CoA -> 3-oxotetracosanoyl-CoA + CO2 + CoA  (cytosol)
   Genes: ELOVL5 or ELOVL1 or ELOVL4 or ELOVL3 or ELOVL7 or ELOVL6 or ELOVL2
   Evidence: PMID 10479480

14. MAR02212, EC 1.1.1.330
   3-oxotetracosanoyl-CoA + H+ + NADPH -> 3-hydroxytetracosanoyl-CoA + NADP+  (cytosol)
   Genes: HSD17B12
   Evidence: PMID 10479480

15. MAR02213, EC 4.2.1.134
   3-hydroxytetracosanoyl-CoA -> (2E)-tetracosenoyl-CoA + H2O  (cytosol)
   Genes: HACD3 or HIGD2A or HACD1 or HACD4 or HACD2
   Evidence: PMID 10479480

16. MAR02214, EC 1.3.1.93
   (2E)-tetracosenoyl-CoA + H+ + NADPH -> NADP+ + tetracosanoyl-CoA  (cytosol)
   Genes: TECR or TECRL
   Evidence: PMID 10479480

17. MAR02215, EC 2.3.1.199
   H+ + malonyl-CoA + tetracosanoyl-CoA -> 3-oxohexacosanoyl-CoA + CO2 + CoA  (cytosol)
   Genes: ELOVL5 or ELOVL1 or ELOVL4 or ELOVL3 or ELOVL7 or ELOVL6 or ELOVL2
   Evidence: PMID 18728184, 16036915

18. MAR02217, EC 1.1.1.330
   3-oxohexacosanoyl-CoA + H+ + NADPH -> 3-hydroxyhexacosanoyl-CoA + NADP+  (cytosol)
   Genes: HSD17B12

19. MAR02218, EC 4.2.1.134
   3-hydroxyhexacosanoyl-CoA -> (2E)-hexacosenoyl-CoA + H2O  (cytosol)
   Genes: HACD3 or HIGD2A or HACD1 or HACD4 or HACD2

20. MAR02219, EC 1.3.1.93
   (2E)-hexacosenoyl-CoA + H+ + NADPH -> hexacosanoyl-CoA + NADP+  (cytosol)
   Genes: TECR or TECRL

Genes: ELOVL5, ELOVL1, ELOVL4, ELOVL3, ELOVL7, ELOVL6, ELOVL2, HSD17B12, HACD3, HIGD2A, HACD1, HACD4, HACD2, TECR, TECRL

Subsystem: Fatty acid elongation (even-chain)